filtered-Reactions.tbl (DriesClose/Validation-PaRMMoSaHN), a genome-scale metabolic model of an organism or community that the file does not name: subsystems with one or two reactions (part 2 of 3)

L-tryptophan degradation IV (via indole-3-lactate)
- 2-Oxoglutarate + L-Tryptophan ⇌ L-Glutamate + Indolepyruvate in the cytosol. L-Tryptophan:2-oxoglutarate aminotransferase (EC 2.6.1.1, 2.6.1.57, 2.6.1.27), encoded by HFBJIN_09260 or HFBJIN_21080 or HFBJIN_22180.
- 2-Oxoglutarate + 5-Hydroxy-L-tryptophan ⇌ L-Glutamate + 5-Hydroxyindolepyruvate in the cytosol. 5-Hydroxy-L-tryptophan:2-oxoglutarate aminotransferase (EC 2.6.1.1, 2.6.1.57, 2.6.1.27), encoded by HFBJIN_09260 or HFBJIN_21080 or HFBJIN_22180.

L-tyrosine biosynthesis I
- 2-Oxoglutarate + L-Tryptophan ⇌ L-Glutamate + Indolepyruvate in the cytosol. L-Tryptophan:2-oxoglutarate aminotransferase (EC 2.6.1.1, 2.6.1.57, 2.6.1.27), encoded by HFBJIN_09260 or HFBJIN_21080 or HFBJIN_22180.
- 2-Oxoglutarate + 5-Hydroxy-L-tryptophan ⇌ L-Glutamate + 5-Hydroxyindolepyruvate in the cytosol. 5-Hydroxy-L-tryptophan:2-oxoglutarate aminotransferase (EC 2.6.1.1, 2.6.1.57, 2.6.1.27), encoded by HFBJIN_09260 or HFBJIN_21080 or HFBJIN_22180.

L-histidine degradation V
- NAD + L-Lactate ⇌ H+ + Pyruvate + NADH in the cytosol. (S)-Lactate:NAD+ oxidoreductase (EC 1.1.1.27), encoded by HFBJIN_05510 or HFBJIN_14420 or HFBJIN_20700 or HFBJIN_25060.
- NAD + 3-Mercaptolactate ⇌ H+ + NADH + Mercaptopyruvate in the cytosol. 3-Mercaptolactate:NAD+ oxidoreductase (EC 1.1.1.27), encoded by HFBJIN_05510 or HFBJIN_14420 or HFBJIN_20700 or HFBJIN_25060.

pyruvate fermentation to lactate
- NAD + L-Lactate ⇌ H+ + Pyruvate + NADH in the cytosol. (S)-Lactate:NAD+ oxidoreductase (EC 1.1.1.27), encoded by HFBJIN_05510 or HFBJIN_14420 or HFBJIN_20700 or HFBJIN_25060.
- NAD + 3-Mercaptolactate ⇌ H+ + NADH + Mercaptopyruvate in the cytosol. 3-Mercaptolactate:NAD+ oxidoreductase (EC 1.1.1.27), encoded by HFBJIN_05510 or HFBJIN_14420 or HFBJIN_20700 or HFBJIN_25060.

jadomycin biosynthesis
- ATP + Acetyl-CoA + H2CO3 → Phosphate + H+ + ADP + Malonyl-CoA in the cytosol. Acetyl-CoA:carbon-dioxide ligase (ADP-forming) (EC 6.4.1.2), encoded by HFBJIN_05850.

chitin degradation I (archaea)
- H2O + D-Glucosamine phosphate → NH3 + D-fructose-6-phosphate in the cytosol. D-glucosamine-6-phosphate aminohydrolase (ketol isomerizing) (EC 3.5.99.6, 5.3.1.10), encoded by HFBJIN_23190.
- H2O + D-Glucosamine phosphate → NH3 + 6-O-phosphonato-beta-D-fructofuranose in the cytosol. D-glucosamine-6-phosphate aminohydrolase (ketol isomerizing) (EC 3.5.99.6, 5.3.1.10), encoded by HFBJIN_23190.

beta-(1,4)-mannan degradation
- D-mannose-6-phosphate ⇌ D-fructose-6-phosphate in the cytosol. D-mannose-6-phosphate aldose-ketose-isomerase (EC 5.3.1.8), encoded by HFBJIN_05420.
- D-mannose-6-phosphate ⇌ 6-O-phosphonato-beta-D-fructofuranose in the cytosol. D-mannose-6-phosphate aldose-ketose-isomerase (EC 5.3.1.8), encoded by HFBJIN_05420.

beta-1,4-D-mannosyl-N-acetyl-D-glucosamine degradation
- D-mannose-6-phosphate ⇌ D-fructose-6-phosphate in the cytosol. D-mannose-6-phosphate aldose-ketose-isomerase (EC 5.3.1.8), encoded by HFBJIN_05420.
- D-mannose-6-phosphate ⇌ 6-O-phosphonato-beta-D-fructofuranose in the cytosol. D-mannose-6-phosphate aldose-ketose-isomerase (EC 5.3.1.8), encoded by HFBJIN_05420.

D-mannose degradation I
- D-mannose-6-phosphate ⇌ D-fructose-6-phosphate in the cytosol. D-mannose-6-phosphate aldose-ketose-isomerase (EC 5.3.1.8), encoded by HFBJIN_05420.
- D-mannose-6-phosphate ⇌ 6-O-phosphonato-beta-D-fructofuranose in the cytosol. D-mannose-6-phosphate aldose-ketose-isomerase (EC 5.3.1.8), encoded by HFBJIN_05420.

mannitol biosynthesis
- D-mannose-6-phosphate ⇌ D-fructose-6-phosphate in the cytosol. D-mannose-6-phosphate aldose-ketose-isomerase (EC 5.3.1.8), encoded by HFBJIN_05420.
- D-mannose-6-phosphate ⇌ 6-O-phosphonato-beta-D-fructofuranose in the cytosol. D-mannose-6-phosphate aldose-ketose-isomerase (EC 5.3.1.8), encoded by HFBJIN_05420.

PWY3O-1743
- D-mannose-6-phosphate ⇌ D-fructose-6-phosphate in the cytosol. D-mannose-6-phosphate aldose-ketose-isomerase (EC 5.3.1.8), encoded by HFBJIN_05420.
- D-mannose-6-phosphate ⇌ 6-O-phosphonato-beta-D-fructofuranose in the cytosol. D-mannose-6-phosphate aldose-ketose-isomerase (EC 5.3.1.8), encoded by HFBJIN_05420.

L-cysteine degradation II
- H2O + L-Cysteine → H+ + Pyruvate + NH3 + H2S in the cytosol. L-Cysteine hydrogen-sulfide-lyase (deaminating; pyruvate-forming) (EC 4.4.1.1, 4.2.1.15), encoded by HFBJIN_01355 or HFBJIN_01360 or HFBJIN_03310 or HFBJIN_03375 or HFBJIN_03410 or HFBJIN_04290 or HFBJIN_18215.

3-oxoadipate degradation
- CoA + 3-Oxoadipyl-CoA → Acetyl-CoA + Succinyl-CoA in the cytosol. Succinyl-CoA:acetyl-CoA C-acyltransferase (EC 2.3.1.9, 2.3.1.16), encoded by HFBJIN_02335 or HFBJIN_18645.

4-methylcatechol degradation (ortho cleavage)
- CoA + 3-Oxoadipyl-CoA → Acetyl-CoA + Succinyl-CoA in the cytosol. Succinyl-CoA:acetyl-CoA C-acyltransferase (EC 2.3.1.9, 2.3.1.16), encoded by HFBJIN_02335 or HFBJIN_18645.

glycerol-3-phosphate shuttle
- H+ + NADH + Glycerone-phosphate → NAD + Glycerol-3-phosphate in the cytosol. sn-Glycerol-3-phosphate:NAD+ 2-oxidoreductase (EC 1.1.1.8), encoded by HFBJIN_06405.

CDP-diacylglycerol biosynthesis II
- H+ + NADH + Glycerone-phosphate → NAD + Glycerol-3-phosphate in the cytosol. sn-Glycerol-3-phosphate:NAD+ 2-oxidoreductase (EC 1.1.1.8), encoded by HFBJIN_06405.
- H+ + NADPH + Glycerone-phosphate → NADP + Glycerol-3-phosphate in the cytosol. sn-Glycerol-3-phosphate:NADP+ 2-oxidoreductase (EC 1.1.1.94), encoded by HFBJIN_06405.

CDP-diacylglycerol biosynthesis I
- H+ + NADH + Glycerone-phosphate → NAD + Glycerol-3-phosphate in the cytosol. sn-Glycerol-3-phosphate:NAD+ 2-oxidoreductase (EC 1.1.1.8), encoded by HFBJIN_06405.
- H+ + NADPH + Glycerone-phosphate → NADP + Glycerol-3-phosphate in the cytosol. sn-Glycerol-3-phosphate:NADP+ 2-oxidoreductase (EC 1.1.1.94), encoded by HFBJIN_06405.

CDP-diacylglycerol biosynthesis III
- H+ + NADH + Glycerone-phosphate → NAD + Glycerol-3-phosphate in the cytosol. sn-Glycerol-3-phosphate:NAD+ 2-oxidoreductase (EC 1.1.1.8), encoded by HFBJIN_06405.
- H+ + NADPH + Glycerone-phosphate → NADP + Glycerol-3-phosphate in the cytosol. sn-Glycerol-3-phosphate:NADP+ 2-oxidoreductase (EC 1.1.1.94), encoded by HFBJIN_06405.

phosphatidate biosynthesis (yeast)
- H+ + NADH + Glycerone-phosphate → NAD + Glycerol-3-phosphate in the cytosol. sn-Glycerol-3-phosphate:NAD+ 2-oxidoreductase (EC 1.1.1.8), encoded by HFBJIN_06405.

glycerol degradation I
- ATP + Glycerol → H+ + ADP + Glycerol-3-phosphate in the cytosol. ATP:glycerol 3-phosphotransferase (EC 2.7.1.30), encoded by HFBJIN_22930.

L-cysteine degradation III
- 2-Oxoglutarate + L-Cysteine ⇌ L-Glutamate + Mercaptopyruvate in the cytosol. L-Cysteine:2-oxoglutarate aminotransferase (EC 2.6.1.1), encoded by HFBJIN_09260 or HFBJIN_21080 or HFBJIN_22180.

L-cysteine biosynthesis VIII (Thermococcus kodakarensis)
- H2S + O-Acetyl-L-serine → Acetate + L-Cysteine in the cytosol. O3-acetyl-L-serine:hydrogen-sulfide 2-amino-2-carboxyethyltransferase (EC 2.5.1.47), encoded by HFBJIN_03150 or HFBJIN_03415 or HFBJIN_22395.

PWY-8359
- L-Cysteine + Sulfite → H+ + H2S + L-Cysteate in the cytosol. L-cysteine hydrogen-sulfide-lyase (adding sulfite; L-cysteate-forming) (EC 4.4.1.10), encoded by HFBJIN_01355 or HFBJIN_03310 or HFBJIN_03375 or HFBJIN_03410 or HFBJIN_04290 or HFBJIN_18215.

putrescine degradation IV
- 2 H+ + NADH + beta-Alanine ⇌ H2O + NAD + 3-Aminopropanal in the cytosol. 3-aminopropanal:NAD+ oxidoreductase (EC 1.2.1.3, 1.1.1.70), encoded by HFBJIN_10130.
- H2O + NAD + 4-Aminobutanal → 2 H+ + NADH + GABA in the cytosol. 4-aminobutanal:NAD+ 1-oxidoreductase (EC 1.2.1.3, 1.1.1.70), encoded by HFBJIN_10130.

putrescine degradation V
- 2 H+ + NADH + beta-Alanine ⇌ H2O + NAD + 3-Aminopropanal in the cytosol. 3-aminopropanal:NAD+ oxidoreductase (EC 1.2.1.3, 1.1.1.70), encoded by HFBJIN_10130.
- H2O + NAD + 4-Aminobutanal → 2 H+ + NADH + GABA in the cytosol. 4-aminobutanal:NAD+ 1-oxidoreductase (EC 1.2.1.3, 1.1.1.70), encoded by HFBJIN_10130.

beta-alanine degradation I
- 2-Oxoglutarate + beta-Alanine ⇌ L-Glutamate + 3-Oxopropanoate in the cytosol. beta-alanine:2-oxoglutarate aminotransferase (EC 2.6.1.19), no gene assigned.

nicotine degradation I (pyridine pathway)
- 2-Oxoglutarate + beta-Alanine ⇌ L-Glutamate + 3-Oxopropanoate in the cytosol. beta-alanine:2-oxoglutarate aminotransferase (EC 2.6.1.19), no gene assigned.
- 2-Oxoglutarate + GABA ⇌ L-Glutamate + 4-Oxobutanoate in the cytosol. 4-Aminobutanoate:2-oxoglutarate aminotransferase (EC 2.6.1.19), encoded by HFBJIN_10025.

4-aminobutanoate degradation I
- 2-Oxoglutarate + beta-Alanine ⇌ L-Glutamate + 3-Oxopropanoate in the cytosol. beta-alanine:2-oxoglutarate aminotransferase (EC 2.6.1.19), no gene assigned.
- 2-Oxoglutarate + GABA ⇌ L-Glutamate + 4-Oxobutanoate in the cytosol. 4-Aminobutanoate:2-oxoglutarate aminotransferase (EC 2.6.1.19), encoded by HFBJIN_10025.

4-aminobutanoate degradation III
- 2-Oxoglutarate + beta-Alanine ⇌ L-Glutamate + 3-Oxopropanoate in the cytosol. beta-alanine:2-oxoglutarate aminotransferase (EC 2.6.1.19), no gene assigned.
- 2-Oxoglutarate + GABA ⇌ L-Glutamate + 4-Oxobutanoate in the cytosol. 4-Aminobutanoate:2-oxoglutarate aminotransferase (EC 2.6.1.19), encoded by HFBJIN_10025.

4-aminobutanoate degradation II
- 2-Oxoglutarate + beta-Alanine ⇌ L-Glutamate + 3-Oxopropanoate in the cytosol. beta-alanine:2-oxoglutarate aminotransferase (EC 2.6.1.19), no gene assigned.
- 2-Oxoglutarate + GABA ⇌ L-Glutamate + 4-Oxobutanoate in the cytosol. 4-Aminobutanoate:2-oxoglutarate aminotransferase (EC 2.6.1.19), encoded by HFBJIN_10025.

PWY-8120
- 2-Oxoglutarate + beta-Alanine ⇌ L-Glutamate + 3-Oxopropanoate in the cytosol. beta-alanine:2-oxoglutarate aminotransferase (EC 2.6.1.19), no gene assigned.

pyruvate fermentation to propanoate I
- Pyruvate + D-methylmalonyl-CoA ⇌ Oxaloacetate + Propionyl-CoA in the cytosol. (S)-2-Methyl-3-oxopropanoyl-CoA:pyruvate carboxyltransferase (EC 2.1.3.1), encoded by HFBJIN_25400.
- L-Malate ⇌ H2O + Fumarate in the cytosol. (S)-malate hydro-lyase (fumarate-forming) (EC 4.2.1.2), encoded by HFBJIN_12180 or HFBJIN_16740 or HFBJIN_16900.

glycine betaine degradation II (mammalian)
- H2O + Glycine + 5-10-Methylenetetrahydrofolate ⇌ L-Serine + Tetrahydrofolate in the cytosol. 5,10-Methylenetetrahydrofolate:glycine hydroxymethyltransferase (EC 2.1.2.1), encoded by HFBJIN_09645.
- L-Serine + H4MPT → H2O + Glycine + 5,10-Methylenetetrahydromethanopterin in the cytosol. 5,10-methylenetetrahydromethanopterin:glycine hydroxymethyltransferase (EC 2.1.2.1), encoded by HFBJIN_09645.

glycine biosynthesis I
- H2O + Glycine + 5-10-Methylenetetrahydrofolate ⇌ L-Serine + Tetrahydrofolate in the cytosol. 5,10-Methylenetetrahydrofolate:glycine hydroxymethyltransferase (EC 2.1.2.1), encoded by HFBJIN_09645.
- L-Serine + H4MPT → H2O + Glycine + 5,10-Methylenetetrahydromethanopterin in the cytosol. 5,10-methylenetetrahydromethanopterin:glycine hydroxymethyltransferase (EC 2.1.2.1), encoded by HFBJIN_09645.

pyrimidine nucleobases salvage I
- PRPP + Uracil → PPi + H+ + UMP in the cytosol. UMP:diphosphate phospho-alpha-D-ribosyltransferase (EC 2.4.2.9), encoded by HFBJIN_02320.

4-hydroxy-2(1H)-quinolone biosynthesis
- NH3 + Chorismate → H2O + H+ + Pyruvate + Anthranilate in the cytosol. chorismate pyruvate-lyase (amino-accepting; anthranilate-forming) (EC 4.1.3.27), encoded by (HFBJIN_09025 or HFBJIN_20945) and (HFBJIN_09030 or HFBJIN_20950).
- L-Glutamine + Chorismate → H+ + Pyruvate + L-Glutamate + Anthranilate in the cytosol. Chorismate pyruvate-lyase (amino-accepting) (EC 4.1.3.27), encoded by (HFBJIN_09025 or HFBJIN_20945) and (HFBJIN_09030 or HFBJIN_20950).

acridone alkaloid biosynthesis
- NH3 + Chorismate → H2O + H+ + Pyruvate + Anthranilate in the cytosol. chorismate pyruvate-lyase (amino-accepting; anthranilate-forming) (EC 4.1.3.27), encoded by (HFBJIN_09025 or HFBJIN_20945) and (HFBJIN_09030 or HFBJIN_20950).
- L-Glutamine + Chorismate → H+ + Pyruvate + L-Glutamate + Anthranilate in the cytosol. Chorismate pyruvate-lyase (amino-accepting) (EC 4.1.3.27), encoded by (HFBJIN_09025 or HFBJIN_20945) and (HFBJIN_09030 or HFBJIN_20950).

glycerol degradation V
- NAD + Glycerol ⇌ H+ + NADH + Glycerone in the cytosol. glycerol:NAD+ 2-oxidoreductase (EC 1.1.1.6), encoded by HFBJIN_14230.

glycerol degradation II
- NAD + Glycerol ⇌ H+ + NADH + Glycerone in the cytosol. glycerol:NAD+ 2-oxidoreductase (EC 1.1.1.6), encoded by HFBJIN_14230.

PRPP biosynthesis
- ATP + ribose-5-phosphate → H+ + AMP + PRPP in the cytosol. ATP:D-ribose-5-phosphate diphosphotransferase (EC 2.7.6.1), encoded by HFBJIN_00460.
- ATP + alpha-D-Ribose 5-phosphate → H+ + AMP + PRPP in the cytosol. ATP:D-ribose-5-phosphate diphosphotransferase (EC 2.7.6.1), encoded by HFBJIN_00460.

ribose phosphorylation
- ATP + D-Ribose → H+ + ADP + ribose-5-phosphate in the cytosol. ATP:D-ribose 5-phosphotransferase (EC 2.7.1.15), encoded by HFBJIN_20715.
- ATP + Thyminose → H+ + ADP + deoxyribose-5-phosphate in the cytosol. Deoxyribokinase (EC 2.7.1.15), encoded by HFBJIN_20715.

pyrimidine ribonucleosides salvage II
- H2O + Uridine ⇌ Uracil + D-Ribose in the cytosol. Uridine ribohydrolase (EC 3.2.2.3), encoded by HFBJIN_04615.
- H2O + Uridine ⇌ Uracil + beta-D-Ribofuranose in the cytosol. Uridine ribohydrolase (EC 3.2.2.3), encoded by HFBJIN_04615.

pyrimidine ribonucleosides salvage III
- H2O + Uridine ⇌ Uracil + D-Ribose in the cytosol. Uridine ribohydrolase (EC 3.2.2.3), encoded by HFBJIN_04615.
- H2O + Uridine ⇌ Uracil + beta-D-Ribofuranose in the cytosol. Uridine ribohydrolase (EC 3.2.2.3), encoded by HFBJIN_04615.

nitric oxide biosynthesis II (mammals)
- ATP + L-Aspartate + Citrulline → PPi + 2 H+ + AMP + L-Argininosuccinate in the cytosol. L-Citrulline:L-aspartate ligase (AMP-forming) (EC 6.3.4.5), encoded by HFBJIN_22960.
- L-Argininosuccinate ⇌ Fumarate + L-Arginine in the cytosol. 2-(Nomega-L-arginino)succinate arginine-lyase (fumarate-forming) (EC 4.3.2.1), encoded by HFBJIN_22965.

canavanine biosynthesis
- ATP + L-Aspartate + Citrulline → PPi + 2 H+ + AMP + L-Argininosuccinate in the cytosol. L-Citrulline:L-aspartate ligase (AMP-forming) (EC 6.3.4.5), encoded by HFBJIN_22960.
- L-Argininosuccinate ⇌ Fumarate + L-Arginine in the cytosol. 2-(Nomega-L-arginino)succinate arginine-lyase (fumarate-forming) (EC 4.3.2.1), encoded by HFBJIN_22965.

cannabinoid biosynthesis
- ATP + CoA + Butyrate → PPi + H+ + AMP + Butyryl-CoA in the cytosol. Butanoate:CoA ligase (AMP-forming) (EC 6.2.1.3), no gene assigned.

AC-BUT-COATRANS
- Acetate + Butyryl-CoA ⇌ Acetyl-CoA + Butyrate in the cytosol. Butanoyl-CoA:acetate CoA-transferase (EC 2.8.3.1, 2.8.3.8), encoded by (HFBJIN_10585 or HFBJIN_17070 or HFBJIN_17395 or HFBJIN_19550 or HFBJIN_23095) and (HFBJIN_13680 or HFBJIN_15120 or HFBJIN_19625).

LWP-GS
- NADP + 5-10-Methylenetetrahydrofolate ⇌ NADPH + 5-10-Methenyltetrahydrofolate in the cytosol. 5,10-methylenetetrahydrofolate:NADP+ oxidoreductase (EC 1.5.1.5), encoded by HFBJIN_08775.
- H2O + 5-10-Methenyltetrahydrofolate ⇌ H+ + 10-Formyltetrahydrofolate in the cytosol. 5,10-Methenyltetrahydrofolate 5-hydrolase(decyclizing) (EC 3.5.4.9), encoded by HFBJIN_08775.

formate assimilation into 5,10-methylenetetrahydrofolate
- NADP + 5-10-Methylenetetrahydrofolate ⇌ NADPH + 5-10-Methenyltetrahydrofolate in the cytosol. 5,10-methylenetetrahydrofolate:NADP+ oxidoreductase (EC 1.5.1.5), encoded by HFBJIN_08775.
- H2O + 5-10-Methenyltetrahydrofolate ⇌ H+ + 10-Formyltetrahydrofolate in the cytosol. 5,10-Methenyltetrahydrofolate 5-hydrolase(decyclizing) (EC 3.5.4.9), encoded by HFBJIN_08775.

formaldehyde oxidation VII (THF pathway)
- NADP + 5-10-Methylenetetrahydrofolate ⇌ NADPH + 5-10-Methenyltetrahydrofolate in the cytosol. 5,10-methylenetetrahydrofolate:NADP+ oxidoreductase (EC 1.5.1.5), encoded by HFBJIN_08775.
- H2O + 5-10-Methenyltetrahydrofolate ⇌ H+ + 10-Formyltetrahydrofolate in the cytosol. 5,10-Methenyltetrahydrofolate 5-hydrolase(decyclizing) (EC 3.5.4.9), encoded by HFBJIN_08775.

4-hydroxymandelate degradation
- H2O + NAD + p-Hydroxybenzaldehyde ⇌ 2 H+ + NADH + 4-Hydroxybenzoate in the cytosol. 4-hydroxybenzaldehyde:NAD+ oxidoreductase (EC 1.2.1.28), no gene assigned.
- H2O + NAD + 3-Hydroxybenzaldehyde ⇌ 2 H+ + NADH + 3-Hydroxybenzoate in the cytosol. 3-hydroxybenzaldehyde:NAD+ oxidoreductase (EC 1.2.1.28), no gene assigned.

4-hydroxybenzoate biosynthesis IV (plants)
- H2O + NAD + p-Hydroxybenzaldehyde ⇌ 2 H+ + NADH + 4-Hydroxybenzoate in the cytosol. 4-hydroxybenzaldehyde:NAD+ oxidoreductase (EC 1.2.1.28), no gene assigned.
- H2O + NAD + 3-Hydroxybenzaldehyde ⇌ 2 H+ + NADH + 3-Hydroxybenzoate in the cytosol. 3-hydroxybenzaldehyde:NAD+ oxidoreductase (EC 1.2.1.28), no gene assigned.

L-citrulline degradation
- Carbamoylphosphate + Ornithine → Phosphate + H+ + Citrulline in the cytosol. Carbamoyl-phosphate:L-ornithine carbamoyltransferase (EC 2.1.3.3), no gene assigned.

L-ornithine degradation II (Stickland reaction)
- Carbamoylphosphate + Ornithine → Phosphate + H+ + Citrulline in the cytosol. Carbamoyl-phosphate:L-ornithine carbamoyltransferase (EC 2.1.3.3), no gene assigned.

5'-deoxyadenosine degradation I
- Phosphate + 5-Methylthioadenosine ⇌ Adenine + methylthioribose-1-phosphate in the cytosol. S-methyl-5'-thioadenosine:phosphate S-methyl-5-thio-alpha-D-ribosyl-transferase (EC 2.4.2.28), encoded by HFBJIN_06340.
- Phosphate + 5'-Deoxyadenosine → Adenine + 5-Deoxyribose-1-phosphate in the cytosol. 5-deoxyadenosine phosphorylase (EC 2.4.2.28), encoded by HFBJIN_06340.

S-methyl-5'-thioadenosine degradation II
- Phosphate + 5-Methylthioadenosine ⇌ Adenine + methylthioribose-1-phosphate in the cytosol. S-methyl-5'-thioadenosine:phosphate S-methyl-5-thio-alpha-D-ribosyl-transferase (EC 2.4.2.28), encoded by HFBJIN_06340.
- Phosphate + 5'-Deoxyadenosine → Adenine + 5-Deoxyribose-1-phosphate in the cytosol. 5-deoxyadenosine phosphorylase (EC 2.4.2.28), encoded by HFBJIN_06340.

4-nitrotoluene degradation I
- H2O + NAD + Benzaldehyde ⇌ 2 H+ + NADH + Benzoate in the cytosol. Benzaldehyde:NAD+ oxidoreductase (EC 1.2.1.28), encoded by HFBJIN_10130.
- H2O + NAD + Protocatechuatealdehyde ⇌ 2 H+ + NADH + Homoprotocatechuate in the cytosol. 3,4-Dihydroxyphenylacetaldehyde:NAD+ oxidoreductase (EC 1.2.1.3, 1.1.1.70), encoded by HFBJIN_10130.

p-cymene degradation to p-cumate
- H2O + NAD + Benzaldehyde ⇌ 2 H+ + NADH + Benzoate in the cytosol. Benzaldehyde:NAD+ oxidoreductase (EC 1.2.1.28), encoded by HFBJIN_10130.
- H2O + NAD + Protocatechuatealdehyde ⇌ 2 H+ + NADH + Homoprotocatechuate in the cytosol. 3,4-Dihydroxyphenylacetaldehyde:NAD+ oxidoreductase (EC 1.2.1.3, 1.1.1.70), encoded by HFBJIN_10130.

(-)-dehydrodiconiferyl alcohol degradation
- H2O + NAD + Benzaldehyde ⇌ 2 H+ + NADH + Benzoate in the cytosol. Benzaldehyde:NAD+ oxidoreductase (EC 1.2.1.28), encoded by HFBJIN_10130.
- H2O + NAD + Protocatechuatealdehyde ⇌ 2 H+ + NADH + Homoprotocatechuate in the cytosol. 3,4-Dihydroxyphenylacetaldehyde:NAD+ oxidoreductase (EC 1.2.1.3, 1.1.1.70), encoded by HFBJIN_10130.

methylglyoxal degradation V
- H2O + NAD + L-Lactaldehyde → 2 H+ + NADH + L-Lactate in the cytosol. (S)-lactaldehyde:NAD+ oxidoreductase (EC 1.2.1.21), encoded by HFBJIN_10130.

L-rhamnose degradation II
- H2O + NAD + L-Lactaldehyde → 2 H+ + NADH + L-Lactate in the cytosol. (S)-lactaldehyde:NAD+ oxidoreductase (EC 1.2.1.21), encoded by HFBJIN_10130.

L-lactaldehyde degradation (aerobic)
- H2O + NAD + L-Lactaldehyde → 2 H+ + NADH + L-Lactate in the cytosol. (S)-lactaldehyde:NAD+ oxidoreductase (EC 1.2.1.21), encoded by HFBJIN_10130.

lactate biosynthesis (archaea)
- H2O + NAD + L-Lactaldehyde → 2 H+ + NADH + L-Lactate in the cytosol. (S)-lactaldehyde:NAD+ oxidoreductase (EC 1.2.1.21), encoded by HFBJIN_10130.

aminopropanol phosphate biosynthesis II
- NAD + L-Threonine → H+ + NADH + L-2-Amino-acetoacetate in the cytosol. L-Threonine:NAD+ oxidoreductase (EC 1.1.1.103), encoded by HFBJIN_01535 or HFBJIN_08875 or HFBJIN_10030 or HFBJIN_10130 or HFBJIN_11365 or HFBJIN_23140.
- NAD + 1-Aminopropan-2-ol ⇌ H+ + NADH + Aminoacetone in the cytosol. (R)-1-Aminopropan-2-ol:NAD+ oxidoreductase (EC 1.1.1.75), encoded by HFBJIN_14230.

L-threonine degradation III (to methylglyoxal)
- NAD + L-Threonine → H+ + NADH + L-2-Amino-acetoacetate in the cytosol. L-Threonine:NAD+ oxidoreductase (EC 1.1.1.103), encoded by HFBJIN_01535 or HFBJIN_08875 or HFBJIN_10030 or HFBJIN_10130 or HFBJIN_11365 or HFBJIN_23140.

L-threonine degradation II
- NAD + L-Threonine → H+ + NADH + L-2-Amino-acetoacetate in the cytosol. L-Threonine:NAD+ oxidoreductase (EC 1.1.1.103), encoded by HFBJIN_01535 or HFBJIN_08875 or HFBJIN_10030 or HFBJIN_10130 or HFBJIN_11365 or HFBJIN_23140.

UDP-beta-L-arabinose biosynthesis I (from UDP-alpha-D-xylose)
- UDP-L-arabinose ⇌ UDP-xylose in the cytosol. UDP-L-arabinose 4-epimerase (EC 5.1.3.5), encoded by HFBJIN_22550.

2-deoxy-D-glucose 6-phosphate degradation
- NAD + 2-keto-3-deoxygluconate ⇌ H+ + NADH + 2,5-Diketo-3-deoxy-D-gluconate in the cytosol. 2-Dehydro-3-deoxy-D-gluconate:NAD+ 5-oxidoreductase (EC 1.1.1.127), encoded by HFBJIN_02600 or HFBJIN_17465.
- NAD + 2-Deoxy-D-gluconate ⇌ H+ + NADH + 3-Dehydro-2-deoxy-D-gluconate in the cytosol. 2-deoxy-D-gluconate 3-dehydrogenase (EC 1.1.1.125), encoded by HFBJIN_02600.

3,6-anhydro-alpha-L-galactopyranose degradation
- NAD + 2-keto-3-deoxygluconate ⇌ H+ + NADH + 2,5-Diketo-3-deoxy-D-gluconate in the cytosol. 2-Dehydro-3-deoxy-D-gluconate:NAD+ 5-oxidoreductase (EC 1.1.1.127), encoded by HFBJIN_02600 or HFBJIN_17465.

myo-inositol degradation I
- DKHP ⇌ Glycerone-phosphate + 3-Oxopropanoate in the cytosol. 2-Deoxy-5-keto-D-gluconic acid 6-phosphate Dihydroxyacetone phosphate-lyase (EC 4.1.2.29), encoded by HFBJIN_09820.

D-arabitol degradation
- ATP + D-Lyxulose → H+ + ADP + D-Xylulose5-phosphate in the cytosol. ATP:D-xylulose 5-phosphotransferase (EC 2.7.1.17), encoded by HFBJIN_12415.

xylitol degradation
- ATP + D-Lyxulose → H+ + ADP + D-Xylulose5-phosphate in the cytosol. ATP:D-xylulose 5-phosphotransferase (EC 2.7.1.17), encoded by HFBJIN_12415.

D-xylose degradation I
- ATP + D-Lyxulose → H+ + ADP + D-Xylulose5-phosphate in the cytosol. ATP:D-xylulose 5-phosphotransferase (EC 2.7.1.17), encoded by HFBJIN_12415.

L-histidine degradation III
- H2O + 5-10-Methenyltetrahydrofolate ⇌ H+ + 10-Formyltetrahydrofolate in the cytosol. 5,10-Methenyltetrahydrofolate 5-hydrolase(decyclizing) (EC 3.5.4.9), encoded by HFBJIN_08775.

tetrahydrofolate salvage from 5,10-methenyltetrahydrofolate
- H2O + 5-10-Methenyltetrahydrofolate ⇌ H+ + 10-Formyltetrahydrofolate in the cytosol. 5,10-Methenyltetrahydrofolate 5-hydrolase(decyclizing) (EC 3.5.4.9), encoded by HFBJIN_08775.

guanosine nucleotides degradation II
- H2O + H+ + Guanine → NH3 + XAN in the cytosol. Guanine aminohydrolase (EC 3.5.4.3), encoded by HFBJIN_10265.

taurine biosynthesis I
- H+ + L-Cysteate → CO2 + Taurine in the cytosol. 3-Sulfo-L-alanine carboxy-lyase (taurine-forming) (EC 4.1.1.29), encoded by HFBJIN_06445.

chorismate biosynthesis from 3-dehydroquinate
- 5-O--1-Carboxyvinyl-3-phosphoshikimate → Phosphate + Chorismate in the cytosol. 5-O-(1-Carboxyvinyl)-3-phosphoshikimate phosphate-lyase (chorismate-forming) (EC 4.2.3.5, 4.6.1.4), encoded by HFBJIN_23250.

4-aminobenzoate biosynthesis
- L-Glutamine + Chorismate ⇌ L-Glutamate + ADC in the cytosol. chorismate:L-glutamine aminotransferase (EC 2.6.1.85, 6.3.5.8), encoded by (HFBJIN_09025 or HFBJIN_20945) and (HFBJIN_09030 or HFBJIN_20950).

chloramphenicol biosynthesis
- L-Glutamine + Chorismate ⇌ L-Glutamate + ADC in the cytosol. chorismate:L-glutamine aminotransferase (EC 2.6.1.85, 6.3.5.8), encoded by (HFBJIN_09025 or HFBJIN_20945) and (HFBJIN_09030 or HFBJIN_20950).

nicotinate degradation III
- H+ + NADPH + 6-Hydroxynicotinate → H2O + NADP + Niacin in the cytosol. nicotinate:NADP+ 6-oxidoreductase (hydroxylating) (EC 1.17.1.5, 1.5.1.13), encoded by HFBJIN_10310 or HFBJIN_10320.
- 2,3-Dimethylmalate ⇌ H2O + Dimethylmaleic acid in the cytosol. (2R,3S)-2,3-dimethylmalate hydro-lyase (dimethylmaleate-forming) (EC 4.2.1.85), encoded by (HFBJIN_00395 or HFBJIN_01265) and (HFBJIN_01270 or HFBJIN_07220).

L-tyrosine biosynthesis II
- Oxaloacetate + Pretyrosine ⇌ L-Aspartate + Prephenate in the cytosol. L-arogenate:2-oxoglutarate aminotransferase (EC 2.6.1.78), encoded by HFBJIN_09260 or HFBJIN_21080 or HFBJIN_22180.
- 2-Oxoglutarate + Pretyrosine ⇌ L-Glutamate + Prephenate in the cytosol. L-arogenate:2-oxoglutarate aminotransferase (EC 2.6.1.79), encoded by HFBJIN_09260 or HFBJIN_21080 or HFBJIN_22180.

L-phenylalanine biosynthesis II
- Oxaloacetate + Pretyrosine ⇌ L-Aspartate + Prephenate in the cytosol. L-arogenate:2-oxoglutarate aminotransferase (EC 2.6.1.78), encoded by HFBJIN_09260 or HFBJIN_21080 or HFBJIN_22180.
- 2-Oxoglutarate + Pretyrosine ⇌ L-Glutamate + Prephenate in the cytosol. L-arogenate:2-oxoglutarate aminotransferase (EC 2.6.1.79), encoded by HFBJIN_09260 or HFBJIN_21080 or HFBJIN_22180.

L-tyrosine biosynthesis III
- Oxaloacetate + Pretyrosine ⇌ L-Aspartate + Prephenate in the cytosol. L-arogenate:2-oxoglutarate aminotransferase (EC 2.6.1.78), encoded by HFBJIN_09260 or HFBJIN_21080 or HFBJIN_22180.
- 2-Oxoglutarate + Pretyrosine ⇌ L-Glutamate + Prephenate in the cytosol. L-arogenate:2-oxoglutarate aminotransferase (EC 2.6.1.79), encoded by HFBJIN_09260 or HFBJIN_21080 or HFBJIN_22180.

D-gluconate degradation
- ATP + GLCN → H+ + ADP + 6-Phospho-D-gluconate in the cytosol. ATP:D-Gluconate 6-phosphotransferase (EC 2.7.1.12), encoded by HFBJIN_12415.

sorbitol biosynthesis II
- ATP + GLCN → H+ + ADP + 6-Phospho-D-gluconate in the cytosol. ATP:D-Gluconate 6-phosphotransferase (EC 2.7.1.12), encoded by HFBJIN_12415.

L-lysine biosynthesis V
- 2-Oxoglutarate + L-2-Aminoadipate ⇌ L-Glutamate + 2-Oxoadipate in the cytosol. L-2-Aminoadipate:2-oxoglutarate aminotransferase (EC 2.6.1.39), encoded by HFBJIN_20520 or HFBJIN_21725.

L-lysine degradation XI (mammalian)
- 2-Oxoglutarate + L-2-Aminoadipate ⇌ L-Glutamate + 2-Oxoadipate in the cytosol. L-2-Aminoadipate:2-oxoglutarate aminotransferase (EC 2.6.1.39), encoded by HFBJIN_20520 or HFBJIN_21725.
- H2O + NAD + Saccharopine ⇌ H+ + L-Glutamate + NADH + 2-Aminoadipate 6-semialdehyde in the cytosol. N6-(L-1,3-Dicarboxypropyl)-L-lysine:NAD+ oxidoreductase (EC 1.5.1.9), encoded by HFBJIN_22495.

L-lysine degradation V
- 2-Oxoglutarate + L-2-Aminoadipate ⇌ L-Glutamate + 2-Oxoadipate in the cytosol. L-2-Aminoadipate:2-oxoglutarate aminotransferase (EC 2.6.1.39), encoded by HFBJIN_20520 or HFBJIN_21725.

L-lysine degradation II (L-pipecolate pathway)
- 2-Oxoglutarate + L-2-Aminoadipate ⇌ L-Glutamate + 2-Oxoadipate in the cytosol. L-2-Aminoadipate:2-oxoglutarate aminotransferase (EC 2.6.1.39), encoded by HFBJIN_20520 or HFBJIN_21725.

Entner-Doudoroff shunt
- 6-Phospho-D-gluconate → H2O + 2-Keto-3-deoxy-6-phosphogluconate in the cytosol. 6-Phospho-D-gluconate hydro-lyase(2-dehydro-3-deoxy-6-phospho-D-gluconate-forming) (EC 4.2.1.12), encoded by HFBJIN_08160 or HFBJIN_20810.
- 6-Phospho-D-gluconate → H2O + 2-Dehydro-3-deoxy-D-galactonate 6-phosphate in the cytosol. 6-Phospho-D-gluconate hydro-lyase(2-dehydro-3-deoxy-6-phospho-D-gluconate-forming) (EC 4.2.1.12), encoded by HFBJIN_08160 or HFBJIN_20810.

fructose degradation
- ATP + D-fructose-1-phosphate → H+ + ADP + D-fructose-1,6-bisphosphate in the cytosol. ATP:D-fructose-1-phosphate 6-phosphotransferase (EC 2.7.1.56), encoded by HFBJIN_09520.
- ATP + D-Tagatose 6-phosphate → H+ + ADP + D-Tagatose 1,6-biphosphate in the cytosol. ATP:D-tagatose-6-phosphate 1-phosphotransferase (EC 2.7.1.11), encoded by HFBJIN_05430 or HFBJIN_09520 or HFBJIN_24675.

ferrichrome A biosynthesis
- HMG-CoA ⇌ H2O + 3-Methylglutaconyl-CoA in the cytosol. (S)-3-Hydroxy-3-methylglutaryl-CoA hydro-lyase (trans-3-methylglutaconyl-CoA-forming) (EC 4.2.1.18), no gene assigned.

pyrimidine deoxyribonucleosides salvage
- 5-10-Methylenetetrahydrofolate + dUMP → Dihydrofolate + dTMP in the cytosol. 5,10-Methylenetetrahydrofolate:dUMP C-methyltransferase (EC 2.1.1.45), encoded by HFBJIN_25350.
- 5-10-Methylenetetrahydrofolate + dUMP + FMNH2 ⇌ H+ + FMN + Tetrahydrofolate + dTMP in the cytosol. TMDSf (EC 2.1.1.45), encoded by HFBJIN_25350.

retinoate biosynthesis I
- NAD + Retinol ⇌ H+ + NADH + Retinal in the cytosol. Retinol:NAD+ oxidoreductase (EC 1.1.1.1), encoded by HFBJIN_01535 or HFBJIN_08875 or HFBJIN_11365.

ectoine biosynthesis
- Phosphate + NADP + L-Aspartate4-semialdehyde ⇌ H+ + NADPH + 4-Phospho-L-aspartate in the cytosol. L-Aspartate-4-semialdehyde:NADP+ oxidoreductase (phosphorylating) (EC 1.2.1.11), encoded by HFBJIN_02905 or HFBJIN_09285.

3-dehydroquinate biosynthesis II (archaea)
- Phosphate + NADP + L-Aspartate4-semialdehyde ⇌ H+ + NADPH + 4-Phospho-L-aspartate in the cytosol. L-Aspartate-4-semialdehyde:NADP+ oxidoreductase (phosphorylating) (EC 1.2.1.11), encoded by HFBJIN_02905 or HFBJIN_09285.

spermidine biosynthesis II
- Phosphate + NADP + L-Aspartate4-semialdehyde ⇌ H+ + NADPH + 4-Phospho-L-aspartate in the cytosol. L-Aspartate-4-semialdehyde:NADP+ oxidoreductase (phosphorylating) (EC 1.2.1.11), encoded by HFBJIN_02905 or HFBJIN_09285.

norspermidine biosynthesis
- Phosphate + NADP + L-Aspartate4-semialdehyde ⇌ H+ + NADPH + 4-Phospho-L-aspartate in the cytosol. L-Aspartate-4-semialdehyde:NADP+ oxidoreductase (phosphorylating) (EC 1.2.1.11), encoded by HFBJIN_02905 or HFBJIN_09285.

grixazone biosynthesis
- Phosphate + NADP + L-Aspartate4-semialdehyde ⇌ H+ + NADPH + 4-Phospho-L-aspartate in the cytosol. L-Aspartate-4-semialdehyde:NADP+ oxidoreductase (phosphorylating) (EC 1.2.1.11), encoded by HFBJIN_02905 or HFBJIN_09285.

L-methionine biosynthesis IV
- Phosphate + NADP + L-Aspartate4-semialdehyde ⇌ H+ + NADPH + 4-Phospho-L-aspartate in the cytosol. L-Aspartate-4-semialdehyde:NADP+ oxidoreductase (phosphorylating) (EC 1.2.1.11), encoded by HFBJIN_02905 or HFBJIN_09285.

dipicolinate biosynthesis
- Phosphate + NADP + L-Aspartate4-semialdehyde ⇌ H+ + NADPH + 4-Phospho-L-aspartate in the cytosol. L-Aspartate-4-semialdehyde:NADP+ oxidoreductase (phosphorylating) (EC 1.2.1.11), encoded by HFBJIN_02905 or HFBJIN_09285.
- Pyruvate + L-Aspartate4-semialdehyde → H2O + H+ + (2S,4S)-4-Hydroxy-2,3,4,5-tetrahydrodipicolinate in the cytosol. L-Aspartate-4-semialdehyde hydro-lyase (adding pyruvate and cyclizing) (EC 4.3.3.7, 4.2.1.52), encoded by HFBJIN_09280 or HFBJIN_24345 or HFBJIN_26000.

cremeomycin biosynthesis
- Phosphate + NADP + L-Aspartate4-semialdehyde ⇌ H+ + NADPH + 4-Phospho-L-aspartate in the cytosol. L-Aspartate-4-semialdehyde:NADP+ oxidoreductase (phosphorylating) (EC 1.2.1.11), encoded by HFBJIN_02905 or HFBJIN_09285.

PWY-6559-2
- Phosphate + NADP + L-Aspartate4-semialdehyde ⇌ H+ + NADPH + 4-Phospho-L-aspartate in the cytosol. L-Aspartate-4-semialdehyde:NADP+ oxidoreductase (phosphorylating) (EC 1.2.1.11), encoded by HFBJIN_02905 or HFBJIN_09285.

DIBOA-glucoside biosynthesis
- Indoleglycerol phosphate ⇌ indol + Glyceraldehyde3-phosphate in the cytosol. (1S,2R)-1-C-(indol-3-yl)glycerol 3-phosphate D-glyceraldehyde-3-phosphate-lyase (EC 4.2.1.20), encoded by HFBJIN_09050 and HFBJIN_09055.

glycerol degradation III
- H+ + NADH + Propanal ⇌ NAD + Optal in the cytosol. Propane-1,3-diol:NAD+ 1-oxidoreductase (EC 1.1.1.1), encoded by HFBJIN_01535 or HFBJIN_08875 or HFBJIN_10130 or HFBJIN_11365.
- NAD + 1,3-Propanediol ⇌ H+ + NADH + 3-Hydroxypropanal in the cytosol. propane-1,3-diol:NAD+ 1-oxidoreductase (EC 1.1.1.202), encoded by HFBJIN_01535 or HFBJIN_08875 or HFBJIN_10130 or HFBJIN_11365.

D-xylose degradation VI
- D-Xylonate → H2O + 2-Dehydro-3-deoxy-D-xylonate in the cytosol. D-Xylonate hydro-lyase (EC 4.2.1.82), encoded by HFBJIN_08160 or HFBJIN_20810.

L-arabinose degradation V
- L-Arabinonate → H2O + 2-Dehydro-3-deoxy-L-pentonate in the cytosol. L-Arabinonate hydro-lyase (EC 4.2.1.25), encoded by HFBJIN_08160 or HFBJIN_20810.

dTDP-D-ravidosamine and dTDP-4-acetyl-D-ravidosamine biosynthesis
- dTDPglucose → H2O + dTDP-4-oxo-6-deoxy-D-glucose in the cytosol. dTDPglucose 4,6-hydro-lyase (EC 4.2.1.46), encoded by HFBJIN_13460 or HFBJIN_24225.

dTDP-3-acetamido-alpha-D-fucose biosynthesis
- dTDPglucose → H2O + dTDP-4-oxo-6-deoxy-D-glucose in the cytosol. dTDPglucose 4,6-hydro-lyase (EC 4.2.1.46), encoded by HFBJIN_13460 or HFBJIN_24225.

dTDP-D-forosamine biosynthesis
- dTDPglucose → H2O + dTDP-4-oxo-6-deoxy-D-glucose in the cytosol. dTDPglucose 4,6-hydro-lyase (EC 4.2.1.46), encoded by HFBJIN_13460 or HFBJIN_24225.

dTDP-D-olivose, dTDP-D-oliose and dTDP-D-mycarose biosynthesis
- dTDPglucose → H2O + dTDP-4-oxo-6-deoxy-D-glucose in the cytosol. dTDPglucose 4,6-hydro-lyase (EC 4.2.1.46), encoded by HFBJIN_13460 or HFBJIN_24225.

dTDP-L-olivose biosynthesis
- dTDPglucose → H2O + dTDP-4-oxo-6-deoxy-D-glucose in the cytosol. dTDPglucose 4,6-hydro-lyase (EC 4.2.1.46), encoded by HFBJIN_13460 or HFBJIN_24225.

dTDP-L-mycarose biosynthesis
- dTDPglucose → H2O + dTDP-4-oxo-6-deoxy-D-glucose in the cytosol. dTDPglucose 4,6-hydro-lyase (EC 4.2.1.46), encoded by HFBJIN_13460 or HFBJIN_24225.

dTDP-L-megosamine biosynthesis
- dTDPglucose → H2O + dTDP-4-oxo-6-deoxy-D-glucose in the cytosol. dTDPglucose 4,6-hydro-lyase (EC 4.2.1.46), encoded by HFBJIN_13460 or HFBJIN_24225.

dTDP-4-O-demethyl-beta-L-noviose biosynthesis
- dTDPglucose → H2O + dTDP-4-oxo-6-deoxy-D-glucose in the cytosol. dTDPglucose 4,6-hydro-lyase (EC 4.2.1.46), encoded by HFBJIN_13460 or HFBJIN_24225.

dTDP-D-beta-fucofuranose biosynthesis
- dTDPglucose → H2O + dTDP-4-oxo-6-deoxy-D-glucose in the cytosol. dTDPglucose 4,6-hydro-lyase (EC 4.2.1.46), encoded by HFBJIN_13460 or HFBJIN_24225.

dTDP-N-acetylthomosamine biosynthesis
- dTDPglucose → H2O + dTDP-4-oxo-6-deoxy-D-glucose in the cytosol. dTDPglucose 4,6-hydro-lyase (EC 4.2.1.46), encoded by HFBJIN_13460 or HFBJIN_24225.
- 2-Oxoglutarate + dTDP-4-amino-4,6-dideoxy-D-galactose ⇌ L-Glutamate + dTDP-4-oxo-6-deoxy-D-glucose in the cytosol. dTDP-4-amino-4,6-dideoxy-D-galactose:2-oxoglutarate aminotransferase (EC 2.6.1.59), encoded by HFBJIN_11470 or HFBJIN_23920.

dTDP-3-acetamido-3,6-dideoxy-alpha-D-glucose biosynthesis
- dTDPglucose → H2O + dTDP-4-oxo-6-deoxy-D-glucose in the cytosol. dTDPglucose 4,6-hydro-lyase (EC 4.2.1.46), encoded by HFBJIN_13460 or HFBJIN_24225.

dTDP-6-deoxy-alpha-D-allose biosynthesis
- dTDPglucose → H2O + dTDP-4-oxo-6-deoxy-D-glucose in the cytosol. dTDPglucose 4,6-hydro-lyase (EC 4.2.1.46), encoded by HFBJIN_13460 or HFBJIN_24225.

dTDP-alpha-D-mycaminose biosynthesis
- dTDPglucose → H2O + dTDP-4-oxo-6-deoxy-D-glucose in the cytosol. dTDPglucose 4,6-hydro-lyase (EC 4.2.1.46), encoded by HFBJIN_13460 or HFBJIN_24225.

dTDP-beta-L-4-epi-vancosamine biosynthesis
- dTDPglucose → H2O + dTDP-4-oxo-6-deoxy-D-glucose in the cytosol. dTDPglucose 4,6-hydro-lyase (EC 4.2.1.46), encoded by HFBJIN_13460 or HFBJIN_24225.

dTDP-beta-L-digitoxose biosynthesis
- dTDPglucose → H2O + dTDP-4-oxo-6-deoxy-D-glucose in the cytosol. dTDPglucose 4,6-hydro-lyase (EC 4.2.1.46), encoded by HFBJIN_13460 or HFBJIN_24225.

dTDP-L-daunosamine biosynthesis
- dTDPglucose → H2O + dTDP-4-oxo-6-deoxy-D-glucose in the cytosol. dTDPglucose 4,6-hydro-lyase (EC 4.2.1.46), encoded by HFBJIN_13460 or HFBJIN_24225.

dTDP-sibirosamine biosynthesis
- dTDPglucose → H2O + dTDP-4-oxo-6-deoxy-D-glucose in the cytosol. dTDPglucose 4,6-hydro-lyase (EC 4.2.1.46), encoded by HFBJIN_13460 or HFBJIN_24225.

D-arabinose degradation IV
- D-Arabinonate → H2O + 2-Dehydro-3-deoxy-D-xylonate in the cytosol. D-Arabinonate hydro-lyase (EC 4.2.1.5), encoded by HFBJIN_09500.

D-galactonate degradation
- D-Galactonate → H2O + 2-Dehydro-3-deoxy-D-galactonate in the cytosol. D-Galactonate hydro-lyase (EC 4.2.1.140, 4.2.1.6), encoded by HFBJIN_08160 or HFBJIN_20810.

3-dehydroquinate biosynthesis I
- DAHP → Phosphate + 5-Dehydroquinate in the cytosol. 2-Dehydro-3-deoxy-D-arabino-heptonate 7-phosphate phosphate-lyase (cyclyzing) (EC 4.2.3.4, 4.6.1.3), encoded by HFBJIN_23260.

L-arginine degradation VIII (arginine oxidase pathway)
- H+ + 2-Oxo-5-guanidinopentanoate → CO2 + 4-Guanidinobutanal in the cytosol. 2-oxo-5-Guanidinopentanoate carboxy-lyase (EC 4.1.1.75), encoded by HFBJIN_01280 or HFBJIN_13655 or HFBJIN_14845.

L-arginine degradation IX (arginine:pyruvate transaminase pathway)
- Pyruvate + L-Arginine ⇌ L-Alanine + 2-Oxo-5-guanidinopentanoate in the cytosol. L-arginine:pyruvate aminotransferase (EC 2.6.1.84), encoded by HFBJIN_09260 or HFBJIN_21080 or HFBJIN_22180.
- H+ + 2-Oxo-5-guanidinopentanoate → CO2 + 4-Guanidinobutanal in the cytosol. 2-oxo-5-Guanidinopentanoate carboxy-lyase (EC 4.1.1.75), encoded by HFBJIN_01280 or HFBJIN_13655 or HFBJIN_14845.

L-arginine degradation XII
- H+ + 2-Oxo-5-guanidinopentanoate → CO2 + 4-Guanidinobutanal in the cytosol. 2-oxo-5-Guanidinopentanoate carboxy-lyase (EC 4.1.1.75), encoded by HFBJIN_01280 or HFBJIN_13655 or HFBJIN_14845.

lactose and galactose degradation I
- ATP + D-Tagatose 6-phosphate → H+ + ADP + D-Tagatose 1,6-biphosphate in the cytosol. ATP:D-tagatose-6-phosphate 1-phosphotransferase (EC 2.7.1.11), encoded by HFBJIN_05430 or HFBJIN_09520 or HFBJIN_24675.
- H2O + Lactose-6-phosphate → beta-D-Glucose + 6-Phospho-D-galactose in the cytosol. Lactose 6-phosphate 6-phosphogalactohydrolase (EC 3.2.1.85), encoded by HFBJIN_03925 or HFBJIN_20345 or HFBJIN_23005 or HFBJIN_23570 or HFBJIN_23695 or HFBJIN_24620.